One subsystem of AGORA2 Helicobacter pylori GAM231Ai, a genome-scale metabolic model of Helicobacter pylori GAM231Ai, version 2.01: 9 reactions and 7 genes.
Reactions are grouped by the subsystem they have in other AGORA2 strains.

reaction | equation | compartment | EC | gene rule | PMID
acetyl-CoA C-acyltransferase (butanoyl-CoA) (r) | Acetyl-CoA + Butanoyl-CoA ⇌ 3-Oxohexanoyl-CoA + Coenzyme A | cytoplasm | 2.3.1.16 | HMPREF1405_RS10010 or WP_025449906.1 or HMPREF1405_RS10010 | -
acetyl-CoA C-acyltransferase (hexanoyl-CoA) (r) | Acetyl-CoA + Hexanoyl-CoA (n-C6:0CoA) ⇌ 3-Oxooctanoyl-CoA + Coenzyme A | cytoplasm | 2.3.1.16 | HMPREF1405_RS10010 | -
acetyl-CoA C-acyltransferase (octanoyl-CoA) (r) | Acetyl-CoA + Octanoyl-CoA (n-C8:0CoA) ⇌ 3-Oxodecanoyl-CoA + Coenzyme A | cytoplasm | 2.3.1.16 | HMPREF1405_RS10010 | -
acetyl-CoA C-acyltransferase (decanoyl-CoA) (r) | Acetyl-CoA + Decanoyl-CoA (n-C10:0CoA) ⇌ 3-Oxododecanoyl-CoA + Coenzyme A | cytoplasm | 2.3.1.16 | HMPREF1405_RS10010 | -
acetyl-CoA C-acyltransferase (dodecanoyl-CoA) (r) | Acetyl-CoA + Dodecanoyl-CoA (n-C12:0CoA) ⇌ 3-Oxotetradecanoyl-CoA + Coenzyme A | cytoplasm | 2.3.1.16 | HMPREF1405_RS10010 | -
acetyl-CoA C-acyltransferase (tetradecanoyl-CoA) (r) | Acetyl-CoA + Tetradecanoyl-CoA (n-C14:0CoA) ⇌ 3-oxopalmitoyl-CoA(4-) + Coenzyme A | cytoplasm | 2.3.1.16 | HMPREF1405_RS10010 | -
O-Acylcarnitine acylhydrolase | Water + O-Acylcarnitine ⇌ R total + L-Carnitine + proton | cytoplasm | - | WP_001941436.1 | -
Acetyl Coenzyme A Acp Transacylase | acyl carrier protein + Acetyl-CoA ⇌ Acetyl-ACP + Coenzyme A | cytoplasm | 2.3.1.38 | HMPREF1405_RS06970 and HMPREF1405_RS03545 | -
Palmitoyl-CoA:retinol O-acyltransferase | O2 + Palmitoyl-CoA (n-C16:0CoA) + All-trans-Retinol → Retinyl Palmitate + Coenzyme A + Water | cytoplasm | - | WP_025454145.1 or HMPREF1405_RS08155 | -

Subsystem: Fatty acid oxidation